Reactions with no subsystem in Homo sapiens (part 10 of 112)
Subsystem of Male whole body metabolic reconstruction, Harvey. (Digital-Metabolic-Twin-Centre/gpuGEM), a genome-scale metabolic model of Homo sapiens. It holds 29188 reactions and 1280 genes.

- Colon_gluside_hs + Colon_udpgal => Colon_h + Colon_udp + Colon_galgluside_hs in the endoplasmic reticulum. Colon_HMR_0765, encoded by GLT8D1 or B4GALT7 or PIGV or PIGB or POMGNT1 or B4GALT1 or UGGT2 or GALNTL5 or GALNT7 or B4GALT2 or A4GNT or B4GALT6 or PIGZ or GLT8D2 or B4GALT4 or GCNT7 or STT3A or UGGT1 or B4GALNT3 or PIGM or OGT or GBGT1 or B3GNT7 or B4GALT5 or B4GALT3 or B3GALT2 or B3GALNT2 or POGLUT1 or STT3B or B4GALNT2 or MGAT5B or B3GNT2 or B3GALT1 or FUT9 or POFUT3 or QTGAL or B3GNT4 or B3GNT5 or B3GNT8 or B3GNT3 or FUT7 or B4GALNT4 or B3GALT5 or B3GLCT or ALG1L1P or FUT4 or POFUT4 or B3GNT6 or GLT6D1 or MGAT4D or GCNT2P1 or B3GNT9 or ALG1L2.
- 2 Colon_h2o + Colon_CE5253 <=> Colon_h2o2 + Colon_hestratriol in the compartment l. Colon_HMR_2089, encoded by MPO or TPO or PRDX6 or LPO or EPX.
- Colon_udpglcur + Colon_cholate => Colon_udp + Colon_ca24g in the endoplasmic reticulum. Colon_CA24GSr, encoded by UGT2A1.
- Colon_udpglcur + Colon_C02528 => Colon_udp + Colon_cdca24g in the endoplasmic reticulum. Colon_CDCA24GSr, encoded by UGT1A3 or UGT2A1 or UGT2A3.
- Colon_udpglcur + Colon_C02528 => Colon_udp + Colon_cdca3g in the endoplasmic reticulum. Colon_CDCA3GSr, encoded by UGT2B7 or UGT2A1 or UGT2A3.
- Colon_udpglcur + Colon_hyochol => Colon_udp + Colon_hca24g in the endoplasmic reticulum. Colon_HCA24GSr, encoded by UGT2B7 or UGT2A1 or UGT2A3.
- Colon_udpglcur + Colon_hyochol => Colon_udp + Colon_hca6g in the endoplasmic reticulum. Colon_HCA6GSr, encoded by UGT2B4 or UGT2B7.
- Colon_ascb_L + 2 Colon_fe3 => Colon_h + Colon_dhdascb + 2 Colon_fe2 in the luC. Colon_FE3R2e[luC], encoded by CYBRD1.
- Colon_h + Colon_h2o + Colon_dad_2 => Colon_nh4 + Colon_din in the luC. Colon_DADAe[luC], encoded by ADA.
- Colon_hco3 + Colon_h <=> Colon_h2o + Colon_co2 in the luC. Colon_r1418[luC], encoded by CA12 or CA2 or CA9 or CA14 or CA6 or CA1 or CA4 or CA7 or CA8 or CA13.
- Colon_h2o + Colon_lcts => Colon_glc_D + Colon_gal in the luC. Colon_LACZe[luC], encoded by LCT or GLB1.
- Colon_h2o + Colon_maltttr <=> Colon_glc_D + Colon_malttr in the luC. Colon_RE0915E[luC], encoded by AMY2B or LYZL1 or AMY1A or AMY1B or AMY1C or AMY2A or AMY1A or AMY1B or AMY1C or AMY2A.
- Colon_h2o + Colon_maltpt <=> Colon_glc_D + Colon_maltttr in the luC. Colon_RE0926E[luC], encoded by AMY1A or AMY1B or AMY1C or AMY2A or AMY1A or AMY1B or AMY1C or AMY2A or AMY2B or LYZL1.
- Colon_h2o + Colon_malthx <=> Colon_glc_D + Colon_maltpt in the luC. Colon_RE0935E[luC], encoded by AMY1A or AMY1B or AMY1C or AMY2A or AMY1A or AMY1B or AMY1C or AMY2A or AMY2B or LYZL1.
- Colon_h2o + Colon_ump => Colon_pi + Colon_uri in the luC. Colon_NTD2e[luC], encoded by NT5E.
- Colon_h2o + Colon_dhap <=> Colon_pi + Colon_dha in the luC. Colon_r0242[luC], encoded by ALPL.
- Colon_h2o + Colon_strch2 => Colon_glc_D + Colon_malt in the luC. Colon_O16G2e[luC], encoded by SI.
- Colon_h2o + Colon_gthrd <=> Colon_cgly + Colon_glu_L in the luC. Colon_r0130[luC], encoded by (GGT5 or GGT1 or GGTLC1 or GGT2P or LOC102724197 or GGT7 or GGT6) or ((GGT5 or GGT1 or GGTLC1 or GGT2P or LOC102724197 or GGT7 or GGT6) and GGTLC2).
- 4 Colon_h2o + Colon_5thf => 4 Colon_glu_L + Colon_thf in the luC. Colon_GGH_5THFe[luC], encoded by GGH.
- Colon_h2o + Colon_6thf => Colon_glu_L + Colon_5thf in the luC. Colon_GGH_6THFe[luC], encoded by GGH.
- Colon_h2o + Colon_7thf => Colon_glu_L + Colon_6thf in the luC. Colon_GGH_7THFe[luC], encoded by GGH.
- Colon_h2o + Colon_dag_hs => Colon_h + Colon_Rtotal + Colon_mag_hs in the luC. Colon_LPS2e[luC], encoded by LIPC.
- Colon_h + Colon_orn => Colon_co2 + Colon_ptrc in the luC. Colon_HMR_4422[luC], encoded by ODC1.
- 2 Colon_h + 2 Colon_o2s => Colon_h2o2 + Colon_o2 in the luC. Colon_SPODMe[luC], encoded by SOD3.
- Colon_h2o + Colon_gdp => Colon_h + Colon_pi + Colon_gmp in the luC. Colon_NDP3ex[luC], encoded by CANT1 or ENTPD1 or ENTPD8 or ENTPD3.
- Colon_h2o + Colon_gmp => Colon_pi + Colon_gsn in the luC. Colon_NTD9e[luC], encoded by NT5E or NT5C.
- Colon_h2o + Colon_gd3_hs => Colon_acnam + Colon_gm3_hs in the luC. Colon_NEU35e[luC], encoded by NEU3.
- Colon_cmpacna + Colon_gm3_hs => Colon_h + Colon_cmp + Colon_gd3_hs in the luC. Colon_ST8SIA13e[luC], encoded by ST8SIA4.
- Colon_h2o + Colon_cmp => Colon_pi + Colon_cytd in the luC. Colon_NTD4e[luC], encoded by NT5E or NT5C.
- Colon_h2o + 2 Colon_chtn => 3 Colon_HC00822 in the luC. Colon_r1374[luC], encoded by CHIT1 or CHIA.
- Colon_chsterol + Colon_pchol_hs => Colon_xolest2_hs + Colon_lpchol_hs in the bpC. Colon_LCAT1e[bpC], encoded by LCAT.
- Colon_h2o + Colon_dag_hs => Colon_h + Colon_Rtotal + Colon_mag_hs in the bpC. Colon_LPS2e[bpC], encoded by LIPC.
- Colon_h2o + Colon_pchol_hs => Colon_h + Colon_Rtotal2 + Colon_lpchol_hs in the bpC. Colon_PLA2_2e[bpC], encoded by PLA2G5 or PLA2G1B or PLA2G12A or PLA2G2F or PLA2G2D or PLA2G2A or PLA2G10 or PLA2G2E.
- Colon_h2o + Colon_gthrd <=> Colon_cgly + Colon_glu_L in the bpC. Colon_r0130[bpC], encoded by (GGT5 or GGT1 or GGTLC1 or GGT2P or LOC102724197 or GGT7 or GGT6) or ((GGT5 or GGT1 or GGTLC1 or GGT2P or LOC102724197 or GGT7 or GGT6) and GGTLC2).
- Liver_h2o + Liver_sgalside_hs => Liver_h + Liver_galside_hs + Liver_so4 in the compartment l. Liver_ARSA, encoded by ARSA.
- Liver_h2o + Liver_galside_hs => Liver_crm_hs + Liver_gal in the compartment l. Liver_GALC, encoded by GALC.
- Liver_h2o + Liver_crm_hs => Liver_Rtotal + Liver_sphings in the compartment l. Liver_ASAH1, encoded by ASAH1 or ASAH1.
- Liver_h + Liver_udp + Liver_Tn_antigen => Liver_Ser_Thr + Liver_udpacgal in the compartment l. Liver_NAGA2ly, encoded by NAGA.
- Liver_h + Liver_acgbgbside_hs + Liver_udp => Liver_gbside_hs + Liver_udpacgal in the compartment l. Liver_NAGAlby, no gene assigned.
- Liver_h2o + Liver_hs_deg10 <=> Liver_h + Liver_so4 + Liver_hs_deg11 in the compartment l. Liver_S3TASE1ly, no gene assigned.
- Liver_h2o + Liver_hs_deg17 <=> Liver_h + Liver_so4 + Liver_hs_deg18 in the compartment l. Liver_S3TASE2ly, no gene assigned.
- Liver_h2o + Liver_hs_deg23 <=> Liver_h + Liver_so4 + Liver_hs_deg24 in the compartment l. Liver_S3TASE3ly, no gene assigned.
- Liver_h2o + Liver_cs_a <=> Liver_h + Liver_so4 + Liver_cs_a_deg1 in the compartment l. Liver_S4TASE1ly, encoded by ARSB or ARSB.
- Liver_h2o + Liver_cs_a_deg1 => Liver_acgal + Liver_cs_a_deg2 in the compartment l. Liver_NACHEX1ly, encoded by (HEXA and HEXB) or HEXA or HEXB.
- Liver_h2o + Liver_cs_a_deg2 => Liver_glcur + Liver_cs_a_deg3 in the compartment l. Liver_GLCAASE4ly, encoded by GUSB.
- Liver_h2o + Liver_cs_a_deg3 <=> Liver_h + Liver_so4 + Liver_cs_a_deg4 in the compartment l. Liver_S4TASE2ly, encoded by ARSB or ARSB.
- Liver_h2o + Liver_cs_a_deg4 => Liver_acgal + Liver_cs_a_deg5 in the compartment l. Liver_NACHEX2ly, encoded by (HEXA and HEXB) or HEXA or HEXB.
- 4 Liver_h2o + Liver_cs_a_deg5 => Liver_h + Liver_so4 + 2 Liver_gal + Liver_glcur + Liver_xyl_D in the compartment l. Liver_LINKDEG2ly, no gene assigned.
- Liver_h2o + Liver_cs_b <=> Liver_h + Liver_so4 + Liver_cs_b_deg1 in the compartment l. Liver_S4TASE3ly, encoded by ARSB or ARSB.
- Liver_h2o + Liver_cs_b_deg1 => Liver_acgal + Liver_cs_b_deg2 in the compartment l. Liver_NACHEX3ly, encoded by HEXA or (HEXA and HEXB).
- Liver_h2o + Liver_cs_b_deg2 => Liver_h + Liver_so4 + Liver_cs_b_deg3 in the compartment l. Liver_S2TASE3ly, encoded by IDS or IDS.
- Liver_h2o + Liver_cs_b_deg3 => Liver_cs_a_deg3 + Liver_idour in the compartment l. Liver_IDOAASE4ly, encoded by IDUA.
- Liver_h2o + Liver_cs_e <=> Liver_h + Liver_so4 + Liver_cs_e_deg1 in the compartment l. Liver_S4TASE4ly, encoded by ARSB or ARSB.
- Liver_h2o + Liver_cs_e_deg1 <=> Liver_h + Liver_so4 + Liver_cs_e_deg2 in the compartment l. Liver_S6TASE8ly, encoded by CTSA and GLB1 and GALNS and NEU1.
- Liver_h2o + Liver_cs_e_deg2 => Liver_acgal + Liver_cs_e_deg3 in the compartment l. Liver_NACHEX8ly, encoded by (HEXA and HEXB) or HEXA or HEXB.
- Liver_h2o + Liver_cs_e_deg3 => Liver_glcur + Liver_cs_e_deg4 in the compartment l. Liver_GLCAASE7ly, encoded by GUSB.
- 3 Liver_h2o + Liver_cs_e_deg4 => 2 Liver_h + Liver_acgal + 2 Liver_so4 + Liver_cs_e_deg7 in the compartment l. Liver_NACHEXA8ly, encoded by HEXA or (HEXA and HEXB).
- 5 Liver_h2o + Liver_cs_e_deg7 => 2 Liver_h + 2 Liver_so4 + 2 Liver_gal + Liver_glcur + Liver_xyl_D in the compartment l. Liver_LINKDEG4ly, no gene assigned.
- Liver_h2o + Liver_cs_e_deg4 <=> Liver_h + Liver_so4 + Liver_cs_e_deg5 in the compartment l. Liver_S4TASE5ly, encoded by ARSB or ARSB.
- Liver_h2o + Liver_cs_e_deg5 <=> Liver_h + Liver_so4 + Liver_cs_e_deg6 in the compartment l. Liver_S6TASE9ly, encoded by CTSA and GLB1 and GALNS and NEU1.
- Liver_h2o + Liver_cs_e_deg6 => Liver_acgal + Liver_cs_e_deg7 in the compartment l. Liver_NACHEX9ly, encoded by (HEXA and HEXB) or HEXA or HEXB.
- Liver_h2o + Liver_hs <=> Liver_h + Liver_so4 + Liver_hs_deg1 in the compartment l. Liver_S6TASE1ly, encoded by GNS.
- Liver_h2o + Liver_ksii_core4_deg1 <=> Liver_h + Liver_so4 + Liver_ksii_core4_deg2 in the compartment l. Liver_S6TASE25ly, encoded by CTSA and GLB1 and GALNS and NEU1.
- Liver_h2o + Liver_ksii_core4_deg3 <=> Liver_h + Liver_so4 + Liver_ksii_core4_deg4 in the compartment l. Liver_S6TASE26ly, encoded by GNS.
- Liver_h2o + Liver_hs_deg5 <=> Liver_h + Liver_so4 + Liver_hs_deg6 in the compartment l. Liver_S6TASE2ly, encoded by GNS.
- Liver_h2o + Liver_hs_deg11 <=> Liver_h + Liver_so4 + Liver_hs_deg12 in the compartment l. Liver_S6TASE3ly, encoded by GNS.
- Liver_h2o + Liver_cs_c <=> Liver_h + Liver_so4 + Liver_cs_c_deg1 in the compartment l. Liver_S6TASE4ly, encoded by CTSA and GLB1 and GALNS and NEU1.
- Liver_h2o + Liver_cs_c_deg1 => Liver_acgal + Liver_cs_c_deg2 in the compartment l. Liver_NACHEX4ly, encoded by HEXA or (HEXA and HEXB).
- Liver_h2o + Liver_cs_c_deg2 => Liver_glcur + Liver_cs_c_deg3 in the compartment l. Liver_GLCAASE5ly, encoded by GUSB.
- 2 Liver_h2o + Liver_cs_c_deg3 => Liver_h + Liver_acgal + Liver_so4 + Liver_cs_c_deg5 in the compartment l. Liver_NACHEXA4ly, encoded by HEXA or (HEXA and HEXB).
- 4 Liver_h2o + Liver_cs_c_deg5 => Liver_h + Liver_so4 + 2 Liver_gal + Liver_glcur + Liver_xyl_D in the compartment l. Liver_LINKDEG3ly, no gene assigned.
- Liver_h2o + Liver_cs_c_deg3 <=> Liver_h + Liver_so4 + Liver_cs_c_deg4 in the compartment l. Liver_S6TASE5ly, encoded by CTSA and GLB1 and GALNS and NEU1.
- Liver_h2o + Liver_cs_c_deg4 => Liver_acgal + Liver_cs_c_deg5 in the compartment l. Liver_NACHEX5ly, encoded by HEXA or (HEXA and HEXB).
- Liver_h2o + Liver_cs_d <=> Liver_h + Liver_so4 + Liver_cs_d_deg1 in the compartment l. Liver_S6TASE6ly, encoded by CTSA and GLB1 and GALNS and NEU1.
- Liver_h2o + Liver_cs_d_deg1 => Liver_acgal + Liver_cs_d_deg2 in the compartment l. Liver_NACHEX6ly, encoded by (HEXA and HEXB) or HEXA or HEXB.
- Liver_h2o + Liver_cs_d_deg2 => Liver_h + Liver_so4 + Liver_cs_d_deg3 in the compartment l. Liver_S2TASE4ly, no gene assigned.
- Liver_h2o + Liver_cs_d_deg3 => Liver_glcur + Liver_cs_d_deg4 in the compartment l. Liver_GLCAASE6ly, encoded by GUSB.
- 2 Liver_h2o + Liver_cs_d_deg4 => Liver_h + Liver_acgal + Liver_so4 + Liver_cs_d_deg6 in the compartment l. Liver_NACHEXA6ly, encoded by HEXA or (HEXA and HEXB).
- Liver_h2o + Liver_cs_d_deg6 => Liver_h + Liver_so4 + Liver_cs_c_deg5 in the compartment l. Liver_S2TASE5ly, no gene assigned.
- Liver_h2o + Liver_cs_d_deg4 <=> Liver_h + Liver_so4 + Liver_cs_d_deg5 in the compartment l. Liver_S6TASE7ly, encoded by CTSA and GLB1 and GALNS and NEU1.
- Liver_h2o + Liver_cs_d_deg5 => Liver_acgal + Liver_cs_d_deg6 in the compartment l. Liver_NACHEX7ly, encoded by (HEXA and HEXB) or HEXA or HEXB.
- Liver_h2o + Liver_ksii_core2_deg1 <=> Liver_h + Liver_so4 + Liver_ksii_core2_deg2 in the compartment l. Liver_S6TASE22ly, encoded by CTSA and GLB1 and GALNS and NEU1.
- 2 Liver_h2o + Liver_ksii_core2_deg2 => 2 Liver_gal + Liver_ksii_core2_deg3 in the compartment l. Liver_GALASE16ly, encoded by (CTSA and GLB1 and GALNS and NEU1) or (CTSA and GLB1).
- 2 Liver_h2o + Liver_ksii_core2_deg3 => Liver_h + Liver_acgam + Liver_so4 + Liver_ksii_core2_deg5 in the compartment l. Liver_NACHEXA20ly, encoded by HEXA or (HEXA and HEXB).
- Liver_h2o + Liver_ksii_core2_deg5 => Liver_gal + Liver_ksii_core2_deg6 in the compartment l. Liver_GALASE17ly, encoded by (CTSA and GLB1 and GALNS and NEU1) or (CTSA and GLB1).
- 2 Liver_h2o + Liver_ksii_core2_deg6 => Liver_h + Liver_acgam + Liver_so4 + Liver_ksii_core2_deg8 in the compartment l. Liver_NACHEXA21ly, encoded by HEXA or (HEXA and HEXB).
- Liver_h2o + Liver_ksii_core2_deg8 => Liver_gal + Liver_ksii_core2_deg9 in the compartment l. Liver_GALASE18ly, encoded by (CTSA and GLB1 and GALNS and NEU1) or (CTSA and GLB1).
- Liver_h2o + Liver_ksii_core2_deg9 => Liver_acgam + Liver_f1a in the compartment l. Liver_NACHEX25ly, encoded by (HEXA and HEXB) or HEXA or HEXB.
- Liver_h2o + Liver_f1a => Liver_gal + Liver_core6 in the compartment l. Liver_GALASE19ly, encoded by (CTSA and GLB1 and GALNS and NEU1) or (CTSA and GLB1).
- Liver_h2o + Liver_core6 => Liver_acgam + Liver_Tn_antigen in the compartment l. Liver_NAGLCAly, no gene assigned.
- Liver_h2o + Liver_hs_deg12 => Liver_h + Liver_so4 + Liver_hs_deg13 in the compartment l. Liver_HS3ly, encoded by SGSH.
- Liver_h2o + Liver_hs_deg6 => Liver_h + Liver_so4 + Liver_hs_deg7 in the compartment l. Liver_HS2ly, encoded by SGSH.
- 2 Liver_h2o + Liver_ksii_core4_deg4 => 2 Liver_acgam + Liver_ksii_core2_deg5 in the compartment l. Liver_NACHEX26ly, encoded by (HEXA and HEXB) or HEXA or HEXB.
- 2 Liver_h2o + Liver_ksii_core4_deg2 => 2 Liver_gal + Liver_ksii_core4_deg3 in the compartment l. Liver_GALASE20ly, encoded by (CTSA and GLB1 and GALNS and NEU1) or (CTSA and GLB1).
- 3 Liver_h2o + Liver_ksii_core4_deg3 => Liver_h + 2 Liver_acgam + Liver_so4 + Liver_ksii_core2_deg5 in the compartment l. Liver_NACHEXA22ly, encoded by HEXA or (HEXA and HEXB).
- Liver_h2o + Liver_hs_deg1 => Liver_h + Liver_so4 + Liver_hs_deg2 in the compartment l. Liver_HS1ly, encoded by SGSH.
- Liver_h2o + Liver_hs_deg24 => Liver_acgam + Liver_hs_deg25 in the compartment l. Liver_GLCNACASE5ly, encoded by NAGLU.
- 3 Liver_h2o + Liver_hs_deg25 => 2 Liver_gal + Liver_glcur + Liver_xyl_D in the compartment l. Liver_LINKDEG1ly, no gene assigned.
- Liver_h2o + Liver_hs_deg18 => Liver_h + Liver_so4 + Liver_hs_deg19 in the compartment l. Liver_HS4ly, encoded by SGSH.
- Liver_udpgal + Liver_gluside_hs => Liver_h + Liver_galgluside_hs + Liver_udp in the Golgi apparatus. Liver_B3GNT39g, encoded by B3GNT3.
- Liver_galgluside_hs + Liver_udpgal => Liver_h + Liver_thcrm_hs + Liver_udp in the Golgi apparatus. Liver_A4GALTg, encoded by A4GALT.
- Liver_h + Liver_udpglcur => Liver_co2 + Liver_udpxyl in the Golgi apparatus. Liver_UDPGLDCg, encoded by UXS1.
- Liver_thcrm_hs + Liver_udpacgal => Liver_h + Liver_udp + Liver_gbside_hs in the Golgi apparatus. Liver_B3GALT3g, encoded by B3GALNT1 or B3GALNT1 or B3GALNT1 or B3GALNT1.
- Liver_acgal + Liver_gbside_hs => Liver_acgbgbside_hs + Liver_h2o in the Golgi apparatus. Liver_B3GNT36g, encoded by B3GNT3.
- 4 Liver_h2o + 4 Liver_paps + Liver_hs_pre9 => 4 Liver_h + 4 Liver_ac + 4 Liver_pap + Liver_hs_pre10 in the Golgi apparatus. Liver_GLCNACDASg, encoded by NDST4 or NDST1 or NDST3 or NDST2.
- Liver_hs_pre10 => Liver_hs_pre11 in the Golgi apparatus. Liver_GLCAE2g, encoded by GLCE.
- 2 Liver_paps + Liver_hs_pre11 => 2 Liver_h + 2 Liver_pap + Liver_hs_pre12 in the Golgi apparatus. Liver_S2T4g, encoded by HS2ST1.
- 3 Liver_paps + Liver_hs_pre12 => 3 Liver_h + 3 Liver_pap + Liver_hs_pre13 in the Golgi apparatus. Liver_S6T25g, encoded by HS6ST3 or HS6ST1 or HS6ST2 or HS6ST2.
- Liver_paps + Liver_hs_pre13 => Liver_h + Liver_pap + Liver_hs_pre14 in the Golgi apparatus. Liver_S3T1g, encoded by HS3ST1 or HS3ST4 or HS3ST5.
- Liver_paps + Liver_hs_pre14 => Liver_h + Liver_pap + Liver_hs_pre15 in the Golgi apparatus. Liver_S3T2g, encoded by HS3ST2 or HS3ST4 or HS3ST5.
- Liver_paps + Liver_hs_pre15 => Liver_h + Liver_pap + Liver_hspg in the Golgi apparatus. Liver_S3T3g, encoded by HS3ST4 or HS3ST3A1 or HS3ST3B1 or HS3ST6.
- Liver_udp + Liver_h2o => Liver_h + Liver_pi + Liver_ump in the Golgi apparatus. Liver_NDP7g, encoded by ENTPD4.
- Liver_h2o + Liver_crm_hs => Liver_Rtotal + Liver_sphings in the Golgi apparatus. Liver_ACER21g, encoded by ACER2 or ACER3.
- Liver_galgluside_hs + Liver_uacgam => Liver_h + Liver_udp + Liver_acglcgalgluside_hs in the Golgi apparatus. Liver_B3GNT51g, encoded by B3GNT5.
- Liver_udpgal + Liver_acglcgalgluside_hs => Liver_h + Liver_udp + Liver_galacglcgalgluside_hs in the Golgi apparatus. Liver_B3GALTg, no gene assigned.
- Liver_galacglcgalgluside_hs + Liver_cmpacna => Liver_h + Liver_cmp + Liver_acngalacglcgalgluside_hs in the Golgi apparatus. Liver_ST3GAL31g, encoded by ST3GAL3 or ST3GAL3 or ST3GAL3 or ST3GAL3 or ST3GAL3 or ST3GAL3 or ST3GAL3 or ST3GAL3 or ST3GAL3 or ST3GAL3 or ST3GAL3.
- Liver_gdpfuc + Liver_acngalacglcgalgluside_hs => Liver_h + Liver_gdp + Liver_fucacngalacglcgalgluside_hs in the Golgi apparatus. Liver_FUT32g, encoded by FUT3.
- Liver_udpgal + Liver_acglcgalgluside_hs => Liver_h + Liver_udp + Liver_gal14acglcgalgluside_hs in the Golgi apparatus. Liver_B3GNT310g, encoded by B3GNT3.
- Liver_uacgam + Liver_gal14acglcgalgluside_hs => Liver_h + Liver_udp + Liver_acglcgal14acglcgalgluside_hs in the Golgi apparatus. Liver_B3GNT11g, encoded by B3GNT2.
- Liver_udpgal + Liver_acglcgal14acglcgalgluside_hs => Liver_h + Liver_udp + Liver_galacglcgal14acglcgalgluside_hs in the Golgi apparatus. Liver_B3GNT312g, encoded by B3GNT3.
- Liver_uacgam + Liver_galacglcgal14acglcgalgluside_hs => Liver_h + Liver_udp + Liver_acglcgalacglcgal14acglcgalgluside_hs in the Golgi apparatus. Liver_GCNTg, encoded by GCNT2.
- Liver_udpgal + Liver_acglcgalacglcgal14acglcgalgluside_hs => Liver_h + Liver_udp + Liver_galacglcgalacglcgal14acglcgalgluside_hs in the Golgi apparatus. Liver_B3GNT314g, encoded by B3GNT3.
- Liver_galacglcgalacglcgal14acglcgalgluside_hs + 2 Liver_gdpfuc => 2 Liver_h + Liver_fucfucgalacglcgalacglcgal14acglcgalgluside_hs + 2 Liver_gdp in the Golgi apparatus. Liver_FUT18g, encoded by FUT1.
- 2 Liver_udpgal + Liver_fucfucgalacglcgalacglcgal14acglcgalgluside_hs => 2 Liver_h + 2 Liver_udp + Liver_galgalfucfucgalacglcgalacglcgal14acglcgalgluside_hs in the Golgi apparatus. Liver_ABO9g, encoded by ABO.
- Liver_galacglcgal14acglcgalgluside_hs + Liver_cmpacna => Liver_h + Liver_cmp + Liver_acngalacglcgal14acglcgalgluside_hs in the Golgi apparatus. Liver_ST3GAL62g, encoded by ST3GAL6.
- Liver_gal14acglcgalgluside_hs + Liver_cmpacna => Liver_h + Liver_cmp + Liver_acngal14acglcgalgluside_hs in the Golgi apparatus. Liver_ST3GAL61g, encoded by ST3GAL6.
- Liver_cmpacna + Liver_acngal14acglcgalgluside_hs => Liver_h + Liver_acnacngal14acglcgalgluside_hs + Liver_cmp in the Golgi apparatus. Liver_ST8SIA56g, encoded by ST8SIA5.
- Liver_galgluside_hs + Liver_cmpacna => Liver_h + Liver_cmp + Liver_gm3_hs in the Golgi apparatus. Liver_SIAT9g, encoded by ST3GAL5.
- Liver_udpacgal + Liver_gm3_hs => Liver_h + Liver_udp + Liver_gm2_hs in the Golgi apparatus. Liver_GALGT2, encoded by B4GALNT1.
- Liver_udpgal + Liver_gm2_hs => Liver_h + Liver_udp + Liver_gm1_hs in the Golgi apparatus. Liver_B3GALT42g, encoded by B3GALT4.
- Liver_gm1_hs + Liver_cmpacna => Liver_h + Liver_cmp + Liver_gd1a_hs in the Golgi apparatus. Liver_ST3GAL22g, encoded by ST3GAL2.
- Liver_cmpacna + Liver_gm3_hs => Liver_h + Liver_cmp + Liver_gd3_hs in the Golgi apparatus. Liver_ST8SIA12, encoded by ST8SIA1.
- Liver_udpacgal + Liver_gd3_hs => Liver_h + Liver_udp + Liver_gd2_hs in the Golgi apparatus. Liver_GALGT3, encoded by B4GALNT1.
- Liver_udpgal + Liver_gd2_hs => Liver_h + Liver_udp + Liver_gd1b_hs in the Golgi apparatus. Liver_B3GALT43g, encoded by B3GALT4.
- Liver_gd1b_hs + Liver_cmpacna => Liver_h + Liver_cmp + Liver_gt1b_hs in the Golgi apparatus. Liver_ST3GAL23g, encoded by ST3GAL2.
- Liver_cmpacna + Liver_gt1b_hs => Liver_h + Liver_cmp + Liver_gq1b_hs in the Golgi apparatus. Liver_ST8SIA52g, encoded by ST8SIA5.
- Liver_accoa + Liver_gd3_hs => Liver_coa + Liver_oagd3_hs in the Golgi apparatus. Liver_GAO1g, encoded by SLC33A1.
- Liver_acnam + Liver_ctp => Liver_cmpacna + Liver_ppi in the nucleus. Liver_CMPSASn, encoded by CMAS.
- Liver_h2o + Liver_cspg_a => Liver_Ser_Gly_Ala_X_Gly + Liver_cs_a in the compartment l. Liver_CSAPASEly, no gene assigned.
- 2 Liver_h2o + Liver_cs_a => Liver_h + Liver_acgal + Liver_so4 + Liver_cs_a_deg2 in the compartment l. Liver_NACHEXA1ly, encoded by HEXA or (HEXA and HEXB).
- Liver_h2o + Liver_cspg_b => Liver_Ser_Gly_Ala_X_Gly + Liver_cs_b in the compartment l. Liver_CSBPASEly, no gene assigned.
- 2 Liver_h2o + Liver_cs_b => Liver_h + Liver_acgal + Liver_so4 + Liver_cs_b_deg2 in the compartment l. Liver_NACHEXA2ly, encoded by HEXA or (HEXA and HEXB).
- Liver_h2o + Liver_cspg_c => Liver_Ser_Gly_Ala_X_Gly + Liver_cs_c in the compartment l. Liver_CSCPASEly, no gene assigned.
- 2 Liver_h2o + Liver_cs_c => Liver_h + Liver_acgal + Liver_so4 + Liver_cs_c_deg2 in the compartment l. Liver_NACHEXA3ly, encoded by HEXA or (HEXA and HEXB).
- Liver_h2o + Liver_cspg_d => Liver_Ser_Gly_Ala_X_Gly + Liver_cs_d in the compartment l. Liver_CSDPASEly, no gene assigned.
- 2 Liver_h2o + Liver_cs_d => Liver_h + Liver_acgal + Liver_so4 + Liver_cs_d_deg2 in the compartment l. Liver_NACHEXA5ly, encoded by HEXA or (HEXA and HEXB).
- Liver_h2o + Liver_cspg_e => Liver_Ser_Gly_Ala_X_Gly + Liver_cs_e in the compartment l. Liver_CSEPASEly, no gene assigned.
- 3 Liver_h2o + Liver_cs_e => 2 Liver_h + Liver_acgal + 2 Liver_so4 + Liver_cs_e_deg3 in the compartment l. Liver_NACHEXA7ly, encoded by HEXA or (HEXA and HEXB).
- Liver_atp + Liver_dgsn => Liver_h + Liver_adp + Liver_dgmp in the mitochondrion. Liver_DGNSKm, encoded by DGUOK or DGUOK or DGUOK or DGUOK or DGUOK.
- Liver_atp + Liver_amp <=> 2 Liver_adp in the mitochondrion. Liver_ADK1m, encoded by AK4 or AK4 or AK2 or AK2 or AK2 or AK4.
- Liver_amp + Liver_gtp <=> Liver_adp + Liver_gdp in the mitochondrion. Liver_ADK3m, encoded by AK3.
- Liver_atp + Liver_cmp <=> Liver_adp + Liver_cdp in the mitochondrion. Liver_CYTK1m, encoded by CMPK2.
- Liver_atp + Liver_gdp <=> Liver_adp + Liver_gtp in the mitochondrion. Liver_NDPK1m, encoded by NME4 or NME6.
- Liver_atp + Liver_cdp <=> Liver_adp + Liver_ctp in the mitochondrion. Liver_NDPK3m, encoded by NME4 or NME6.
- Liver_atp + Liver_dudp <=> Liver_adp + Liver_dutp in the mitochondrion. Liver_NDPK6m, encoded by NME4 or NME6.
- Liver_coa + Liver_atp + Liver_succ <=> Liver_adp + Liver_pi + Liver_succoa in the mitochondrion. Liver_SUCOASm, encoded by SUCLG1 and SUCLA2.
- Liver_atp + Liver_dump <=> Liver_adp + Liver_dudp in the mitochondrion. Liver_URIDK2m, encoded by DTYMK.
- Liver_atp + Liver_dcyt <=> Liver_h + Liver_adp + Liver_dcmp in the mitochondrion. Liver_DCK1m, no gene assigned.
- Liver_o2 + Liver_2425dhvitd2 + Liver_h + Liver_nadph => Liver_h2o + Liver_1a2425thvitd2 + Liver_nadp in the mitochondrion. Liver_1a_24_25VITD2Hm, no gene assigned.
- Liver_h2o + Liver_b2coa <=> Liver_3hbcoa_R in the mitochondrion. Liver_3HBCDm, encoded by ECHDC2.
- Liver_h2o + Liver_3hibutcoa => Liver_h + Liver_coa + Liver_3hmp in the mitochondrion. Liver_3HBCOAHLm, no gene assigned.
- Liver_nad + Liver_3hmp <=> Liver_h + Liver_nadh + Liver_2mop in the mitochondrion. Liver_HIBDm, encoded by HIBADH.
- Liver_2mop + Liver_glu_L <=> Liver_akg + Liver_3aib in the mitochondrion. Liver_3AIBTm, encoded by ABAT or ABAT.
- Liver_h + Liver_akg + Liver_3sala => Liver_glu_L + Liver_3snpyr in the mitochondrion. Liver_3SALATAim, encoded by GOT2.
- Liver_h2o + Liver_3snpyr => Liver_h + Liver_pyr + Liver_so3 in the mitochondrion. Liver_3SPYRSPm, no gene assigned.
- Liver_o2 + Liver_h + Liver_nadph + Liver_25hvitd2 => Liver_h2o + Liver_2425dhvitd2 + Liver_nadp in the mitochondrion. Liver_24_25VITD2Hm, encoded by CYP24A1.
- Liver_h2o + Liver_nad + Liver_coa + Liver_coucoa => Liver_h + Liver_nadh + Liver_4hbzcoa + Liver_accoa in the mitochondrion. Liver_4HBZCOAFm, no gene assigned.
- Liver_h2o + Liver_4hbzcoa => Liver_h + Liver_coa + Liver_4hbz in the mitochondrion. Liver_4HBZFm, no gene assigned.
- Liver_4hbz + Liver_decdp => Liver_3dphb + Liver_ppi in the mitochondrion. Liver_HBZOPT10m, encoded by COQ2.
- Liver_o2 + Liver_h + Liver_nadh + Liver_3dphb => Liver_h2o + Liver_nad + Liver_3dpdhb in the mitochondrion. Liver_3DPHBH1, no gene assigned.
- Liver_3dpdhb + Liver_amet => Liver_h + Liver_ahcys + Liver_3dpdhb_me in the mitochondrion. Liver_DHDPBMTm, encoded by COQ3.
- Liver_h + Liver_3dpdhb_me => Liver_co2 + Liver_2dp6mep in the mitochondrion. Liver_DPHMBDCm, no gene assigned.
- Liver_o2 + Liver_2dp6mep => Liver_h2o + Liver_2dp6mobq in the mitochondrion. Liver_COQ6m, encoded by COQ6 or COQ6.
- Liver_amet + Liver_2dp6mobq => Liver_h + Liver_ahcys + Liver_2dp6mobq_me in the mitochondrion. Liver_COQ5m, no gene assigned.
- Liver_o2 + Liver_h + Liver_nadph + Liver_2dp6mobq_me => Liver_h2o + Liver_nadp + Liver_2dpmhobq in the mitochondrion. Liver_COQ7m, encoded by COQ7.
- Liver_amet + Liver_2dpmhobq => Liver_h + Liver_ahcys + Liver_q10 in the mitochondrion. Liver_COQ3m, encoded by COQ3.
- Liver_h + Liver_nadh + Liver_34hpp => Liver_nad + Liver_34hpl in the mitochondrion. Liver_34HPLFM, no gene assigned.
- Liver_34hpl => Liver_h2o + Liver_T4hcinnm in the mitochondrion. Liver_T4HCINNMFM, no gene assigned.
- Liver_coa + Liver_atp + Liver_T4hcinnm => Liver_coucoa + Liver_amp + Liver_ppi in the mitochondrion. Liver_COUCOAFm, no gene assigned.
- Liver_h2o + Liver_amp => Liver_pi + Liver_adn in the mitochondrion. Liver_r0047, encoded by NT5C2 or NT5C1A or NT5C3A or NT5C or NT5E or NT5C1B or NT5M or NT5C1B-RDH14.
- Liver_atp + Liver_adn => Liver_h + Liver_adp + Liver_amp in the mitochondrion. Liver_ADNK1m, no gene assigned.
- Liver_h + Liver_acac => Liver_co2 + Liver_acetone in the mitochondrion. Liver_ADCim, no gene assigned.
- Liver_h2o + Liver_co2 => Liver_h + Liver_hco3 in the mitochondrion. Liver_H2CO3Dm, encoded by CA5A or CA5B.
- Liver_h + Liver_gly + Liver_succoa => Liver_coa + Liver_co2 + Liver_5aop in the mitochondrion. Liver_ALASm, encoded by ALAS2 or GCAT or ALAS1 or ALAS1.
- Liver_h + Liver_HC01496 <=> Liver_co2 + Liver_5aop in the mitochondrion. Liver_r0517, encoded by ALAS1 or ALAS2.
- Liver_nadp + Liver_icit <=> Liver_nadph + Liver_akg + Liver_co2 in the mitochondrion. Liver_ICDHyrm, encoded by IDH2.
- Liver_akg + Liver_4abut <=> Liver_glu_L + Liver_sucsal in the mitochondrion. Liver_ABTArm, encoded by ABAT or ABAT.
- Liver_akg + Liver_ala_B <=> Liver_glu_L + Liver_msa in the mitochondrion. Liver_APAT2rm, encoded by ABAT or ABAT.
- Liver_akg + Liver_asp_L <=> Liver_glu_L + Liver_oaa in the mitochondrion. Liver_ASPTAm, encoded by GOT2.
- Liver_10fthf + 4 Liver_glu_L + Liver_atp => Liver_10fthf5glu + 3 Liver_h2o + Liver_h + Liver_adp + Liver_pi in the mitochondrion. Liver_FPGS7m, encoded by FPGS.
- Liver_h2o + Liver_agm => Liver_ptrc + Liver_urea in the mitochondrion. Liver_AGMTm, encoded by AGMAT.
- Liver_h2o + Liver_apoC_Lys_btn => Liver_apoC + Liver_biocyt in the mitochondrion. Liver_APOC_LYS_BTNPm, no gene assigned.
- Liver_apoC + Liver_lys_L => Liver_h2o + Liver_h + Liver_apoC_Lys in the mitochondrion. Liver_APOCFm, no gene assigned.
- Liver_apoC_Lys + Liver_btamp => Liver_h + Liver_amp + Liver_apoC_Lys_btn in the mitochondrion. Liver_BTNPLm, encoded by HLCS.
- Liver_h + Liver_arg_L => Liver_co2 + Liver_agm in the mitochondrion. Liver_ARGDCm, encoded by AZIN2.
- Liver_h2o + Liver_co2 + 2 Liver_atp + Liver_nh4 => 3 Liver_h + 2 Liver_adp + Liver_pi + Liver_cbp in the mitochondrion. Liver_r0034, encoded by CPS1.
- Liver_orn + Liver_cbp => Liver_h + Liver_pi + Liver_citr_L in the mitochondrion. Liver_OCBTm, encoded by OTC.
- Liver_h + Liver_atp + Liver_btn => Liver_ppi + Liver_btamp in the mitochondrion. Liver_BACCLm, encoded by HLCS.
- Liver_h2o + Liver_ppi => Liver_h + 2 Liver_pi in the mitochondrion. Liver_PPAm, encoded by PPA2 or PPA2 or PPA2 or PPA2.
- Liver_nad + Liver_bhb <=> Liver_h + Liver_nadh + Liver_acac in the mitochondrion. Liver_BDHm, encoded by BDH1 or BDH1 or BDH1.
- Liver_coa + Liver_acac + Liver_atp => Liver_aacoa + Liver_amp + Liver_ppi in the mitochondrion. Liver_r0321, encoded by AACS.
- Liver_h + Liver_nadh + Liver_aacoa <=> Liver_nad + Liver_3hbcoa in the mitochondrion. Liver_HACD1m, encoded by (HSD17B10) or (HADH) or (HADHA and HADHB).
- Liver_3hbcoa <=> Liver_h2o + Liver_b2coa in the mitochondrion. Liver_ECOAH1m, encoded by AUH or (HADHA and HADHB) or ECHS1.
- Liver_h2o + Liver_asn_L => Liver_asp_L + Liver_nh4 in the mitochondrion. Liver_ASNNm, encoded by ASRGL1.
- 2 Liver_atp + Liver_hco3 + Liver_nh4 => 2 Liver_h + 2 Liver_adp + Liver_pi + Liver_cbp in the mitochondrion. Liver_CBPSam, encoded by CPS1 or CPS1.
- Liver_h + Liver_pa_hs + Liver_ctp => Liver_ppi + Liver_cdpdag_hs in the mitochondrion. Liver_CDSm, encoded by CDS1 or CDS2.
- Liver_cdpdag_hs + Liver_glyc3p => Liver_h + Liver_cmp + Liver_pgp_hs in the mitochondrion. Liver_HMR_0582, encoded by PGS1.
- Liver_glu5sa <=> Liver_h2o + Liver_h + Liver_1pyr5c in the mitochondrion. Liver_G5SADrm, no gene assigned.
- 2 Liver_h2o + Liver_nad + Liver_1pyr5c => Liver_h + Liver_nadh + Liver_glu_L in the mitochondrion. Liver_P5CDm, encoded by ALDH4A1 or ALDH4A1.
- Liver_glu_L + Liver_atp => Liver_adp + Liver_glu5p in the mitochondrion. Liver_GLU5Km, encoded by ALDH18A1.
- Liver_h + Liver_nadph + Liver_glu5p => Liver_nadp + Liver_pi + Liver_glu5sa in the mitochondrion. Liver_G5SDym, encoded by ALDH18A1.
- Liver_akg + Liver_orn <=> Liver_glu_L + Liver_glu5sa in the mitochondrion. Liver_ORNTArm, encoded by OAT.
- Liver_h2o + Liver_nad + Liver_glu5sa <=> 2 Liver_h + Liver_nadh + Liver_glu_L in the mitochondrion. Liver_r0074, encoded by ALDH4A1.
- Liver_h2o + Liver_nad + Liver_glu_L <=> Liver_h + Liver_akg + Liver_nadh + Liver_nh4 in the mitochondrion. Liver_GLUDxm, encoded by GLUD2 or GLUD1.
- Liver_akg + Liver_nad + Liver_coa => Liver_nadh + Liver_co2 + Liver_succoa in the mitochondrion. Liver_AKGDm, encoded by (OGDH and DLD and PDHX and DLST) or (OGDH and DLD and PDHX and DLST).
- Liver_nad + Liver_coa + Liver_2obut <=> Liver_nadh + Liver_co2 + Liver_ppcoa in the mitochondrion. Liver_r1154, encoded by BCKDHA and BCKDHB and DLD and DBT.
- Liver_nadh + Liver_co2 + Liver_nh4 + Liver_mlthf => Liver_nad + Liver_gly + Liver_thf in the mitochondrion. Liver_r0295, encoded by AMT.
- Liver_thf + Liver_ser_L <=> Liver_h2o + Liver_gly + Liver_mlthf in the mitochondrion. Liver_GHMT2rm, encoded by SHMT2 or SHMT1.
- Liver_gly + Liver_succoa <=> Liver_coa + Liver_HC01496 in the mitochondrion. Liver_r0196, encoded by ALAS1 or ALAS2.
- Liver_nad + Liver_2oxoadp + Liver_coa => Liver_nadh + Liver_co2 + Liver_glutcoa in the mitochondrion. Liver_2OXOADOXm, encoded by (OGDH and DLD and PDHX and DLST) or (OGDH and DLD and PDHX and DLST).
- Liver_h + Liver_glutcoa + Liver_q10 => Liver_co2 + Liver_b2coa + Liver_q10h2 in the mitochondrion. Liver_r0541, encoded by GCDH.
- Liver_nad + Liver_dhlam <=> Liver_h + Liver_nadh + Liver_lpam in the mitochondrion. Liver_GCC2cm, encoded by AMT and DLD and GLDC and GCSH.
- Liver_h2o + Liver_nadp + Liver_glu_L <=> Liver_h + Liver_nadph + Liver_akg + Liver_nh4 in the mitochondrion. Liver_GLUDym, encoded by GLUD2 or GLUD1.
- Liver_akg + Liver_e4hglu => Liver_glu_L + Liver_4h2oglt in the mitochondrion. Liver_EHGLATm, encoded by GOT2.
- Liver_4h2oglt <=> Liver_pyr + Liver_glx in the mitochondrion. Liver_DDPGAm, no gene assigned.
- Liver_ala_L + Liver_glx => Liver_pyr + Liver_gly in the mitochondrion. Liver_AGTim, encoded by AGXT2 or ETNPPL.
- Liver_gly + Liver_phaccoa <=> Liver_h + Liver_coa + Liver_pheacgly in the mitochondrion. Liver_GLYNATm, encoded by GLYAT.
- Liver_coa + Liver_2maacoa <=> Liver_accoa + Liver_ppcoa in the mitochondrion. Liver_ACACT10m, encoded by ACAT1 or HADHB or ACAA2.
- 2 Liver_accoa => Liver_coa + Liver_aacoa in the mitochondrion. Liver_ACACT1rm, encoded by (HADHA and HADHB) or ACAT1.
- Liver_h2o + Liver_accoa + Liver_aacoa => Liver_h + Liver_coa + Liver_hmgcoa in the mitochondrion. Liver_HMGCOASim, encoded by HMGCS2.
- Liver_coa + Liver_atp + Liver_ppa => Liver_ppcoa + Liver_amp + Liver_ppi in the mitochondrion. Liver_ACCOALm, encoded by ACSS1 or ACSS3.
- Liver_coa + Liver_pcrn <=> Liver_ppcoa + Liver_crn in the mitochondrion. Liver_CSNAT2m, encoded by CRAT.
- Liver_coa + Liver_pmtcrn <=> Liver_crn + Liver_pmtcoa in the mitochondrion. Liver_C160CPT2, encoded by CPT2 or CPT1A.
- Liver_coa + Liver_stcrn <=> Liver_crn + Liver_stcoa in the mitochondrion. Liver_C180CPT2, encoded by CPT2.
- Liver_coa + Liver_odecrn <=> Liver_crn + Liver_odecoa in the mitochondrion. Liver_C181CPT2, encoded by CPT2.
- Liver_coa + Liver_arachdcrn <=> Liver_crn + Liver_arachdcoa in the mitochondrion. Liver_C204CPT2, encoded by CPT2.
- Liver_o2 + Liver_arachdcoa => Liver_h2o2 + Liver_CE4795 in the mitochondrion. Liver_RE2985M, encoded by ACOX1.
- Liver_h + Liver_nadph + Liver_CE4795 => Liver_nadp + Liver_CE5116 in the mitochondrion. Liver_HMR_3446, encoded by DECR1 or DECR2.
- Liver_CE5116 => Liver_CE5114 in the mitochondrion. Liver_HMR_3447, encoded by ECH1 or ECI1 or ECI2.
- Liver_h2o + Liver_CE5114 => Liver_CE4791 in the mitochondrion. Liver_HMR_3449, encoded by HADHA or ECHS1.
- Liver_nad + Liver_CE4791 => Liver_h + Liver_nadh + Liver_CE4793 in the mitochondrion. Liver_HMR_3450, encoded by HSD17B10 or HADHA or HADH.
- Liver_coa + Liver_CE4793 => Liver_accoa + Liver_lnlncgcoa in the mitochondrion. Liver_HMR_3451, encoded by HADHA or HADHB or ACAA2.
- Liver_accoa + Liver_atp + Liver_hco3 => Liver_h + Liver_adp + Liver_pi + Liver_malcoa in the mitochondrion. Liver_ACCOACm, encoded by ACACB.
- Liver_h + Liver_nadph + Liver_gthox => Liver_nadp + 2 Liver_gthrd in the mitochondrion. Liver_GTHOm, encoded by GSR.
- Liver_h2o2 + 2 Liver_gthrd => 2 Liver_h2o + Liver_gthox in the mitochondrion. Liver_GTHPm, encoded by PRDX3 or PRDX3 or GPX4 or GPX1.
- Liver_nad + 2 Liver_gthrd <=> Liver_h + Liver_nadh + Liver_gthox in the mitochondrion. Liver_r0022, encoded by GSR.
- Liver_nad + Liver_3hmbcoa <=> Liver_h + Liver_nadh + Liver_2maacoa in the mitochondrion. Liver_HACD9m, encoded by HSD17B10 or EHHADH or HADH.
- Liver_nad + Liver_lac_L <=> Liver_h + Liver_nadh + Liver_pyr in the mitochondrion. Liver_LDH_Lm, encoded by LDHA or LDHB or LDHD.
- Liver_h + Liver_malcoa => Liver_co2 + Liver_accoa in the mitochondrion. Liver_MCDm, encoded by MLYCD.
- Liver_h2o + Liver_accoa + Liver_oaa => Liver_h + Liver_coa + Liver_cit in the mitochondrion. Liver_CSm, encoded by CS or CS.
- Liver_cit <=> Liver_icit in the mitochondrion. Liver_ACONTm, encoded by ACO2 or ACO1.
- Liver_nad + Liver_icit => Liver_akg + Liver_nadh + Liver_co2 in the mitochondrion. Liver_ICDHxm, encoded by (IDH3G and IDH3B and IDH3A) or (IDH3B and IDH3G and IDH3A) or (IDH3B and IDH3G and IDH3A) or (IDH3B and IDH3G and IDH3A) or (IDH3G and IDH3A and IDH3B) or (IDH3G and IDH3A and IDH3B).
- Liver_akg + Liver_ile_L <=> Liver_glu_L + Liver_3mop in the mitochondrion. Liver_ILETAm, encoded by BCAT2.
- Liver_nad + Liver_coa + Liver_3mop => Liver_nadh + Liver_co2 + Liver_2mbcoa in the mitochondrion. Liver_OIVD3m, encoded by (DBT) and (BCKDHB and BCKDHA) and (DLD) or (DBT) and (DLD) and (BCKDHB and BCKDHA).
- Liver_2mbcoa + Liver_fad => Liver_2mb2coa + Liver_fadh2 in the mitochondrion. Liver_ACOAD10m, encoded by ACADSB or ACADM.
- Liver_h2o + Liver_2mb2coa <=> Liver_3hmbcoa in the mitochondrion. Liver_ECOAH9m, encoded by ECHS1 or (HADHA and HADHB).
- Liver_fad + Liver_succ <=> Liver_fadh2 + Liver_fum in the mitochondrion. Liver_SUCD1m, encoded by SDHA and SDHD and SDHC and SDHB.
- Liver_fad + Liver_CE0785 <=> Liver_fadh2 + Liver_CE2432 in the mitochondrion. Liver_RE1518M, encoded by ACADL or ACOX1.
- Liver_fadh2 + Liver_q10 => Liver_fad + Liver_q10h2 in the mitochondrion. Liver_FADH2ETC, encoded by (ETFDH and ETFB and ETFA) or (ETFB and ETFA).
- Liver_fad + Liver_btcoa => Liver_b2coa + Liver_fadh2 in the mitochondrion. Liver_ACOAD1fm, encoded by ACAD10 or ACADSB or ACADS or ACADM or ACAD11 or ACAD8 or ACAD9.
- Liver_fad + Liver_ivcoa => Liver_fadh2 + Liver_3mb2coa in the mitochondrion. Liver_ACOAD8m, encoded by IVD.
- Liver_atp + Liver_hco3 + Liver_3mb2coa => Liver_h + Liver_adp + Liver_pi + Liver_3mgcoa in the mitochondrion. Liver_MCCCrm, encoded by MCCC1 and MCCC2.
- Liver_h2o + Liver_3mgcoa <=> Liver_hmgcoa in the mitochondrion. Liver_MGCHrm, encoded by AUH.
- Liver_hmgcoa => Liver_accoa + Liver_acac in the mitochondrion. Liver_HMGLm, encoded by HMGCL or HMGCLL1.
- Liver_coa + Liver_acrn <=> Liver_accoa + Liver_crn in the mitochondrion. Liver_CSNATm, encoded by CRAT.
- Liver_h2o + Liver_accoa => Liver_h + Liver_coa + Liver_ac in the mitochondrion. Liver_r0062, encoded by ACOT12.
- Liver_coa + Liver_atp + Liver_ac => Liver_accoa + Liver_amp + Liver_ppi in the mitochondrion. Liver_ACSm, encoded by ACSS1.
- Liver_accoa + Liver_occoa <=> Liver_coa + Liver_3odcoa in the mitochondrion. Liver_r0634, encoded by (ACAA2 and HADHB) or (HADHB and ACAA1).
- Liver_nad + Liver_3hdcoa <=> Liver_h + Liver_nadh + Liver_3odcoa in the mitochondrion. Liver_r0726, encoded by HADHA and EHHADH and HADH.
- Liver_nad + Liver_mal_L <=> Liver_h + Liver_nadh + Liver_oaa in the mitochondrion. Liver_MDHm, encoded by MDH2 or MDH1.
- Liver_h2o + Liver_methf <=> Liver_10fthf + Liver_h in the mitochondrion. Liver_MTHFCm, encoded by MTHFD1L or MTHFD2.
- 2 Liver_o2 + Liver_h + Liver_nadph + Liver_chsterol => 2 Liver_h2o + Liver_nadp + Liver_4mptnl + Liver_prgnlone in the mitochondrion. Liver_P45011A1m, encoded by CYP11A1.
- Liver_h2o + Liver_biocyt => Liver_lys_L + Liver_btn in the mitochondrion. Liver_BTNDm, encoded by BTD.
- Liver_h + Liver_nadph + Liver_akg + Liver_lys_L => Liver_h2o + Liver_nadp + Liver_saccrp_L in the mitochondrion. Liver_SACCD3m, encoded by AASS.